Sulfur cycle - Carettochelys insculpta (pitted-shelled turtle)
KEGG pathway ciz01320
Organism: Carettochelys insculpta (pitted-shelled turtle) (Eukaryotes > Animals > Reptiles > Testudines)
Genes are placed on KEGG's reference pathway by orthology. The organism may not use every step.
Only part of this genome's gene assignments is listed here.
Class: Pathway map

[Reactions]
  Sulfate => Adenylyl sulfate. ATP + Sulfate <=> Diphosphate + Adenylyl sulfate (R00529, EC 2.7.7.4). Catalysed by 3'-phosphoadenosine 5'-phosphosulfate synthase: PAPSS1 (142012144), PAPSS2 (142015732).
  Adenylyl sulfate => 3'-Phosphoadenylyl sulfate. ATP + Adenylyl sulfate <=> ADP + 3'-Phosphoadenylyl sulfate (R00509, EC 2.7.1.25). Catalysed by 3'-phosphoadenosine 5'-phosphosulfate synthase: PAPSS1, PAPSS2.
